Cyanoamino acid metabolism - Actinoplanes sp. NBRC 14428
KEGG pathway actr00460
Organism: Actinoplanes sp. NBRC 14428 (Prokaryotes > Bacteria > Actinomycetota > Actinoplanes)
Genes are placed on KEGG's reference pathway by orthology. The organism may not use every step.
Class: Metabolism > Metabolism of other amino acids

Reactions
alpha-Aminopropiononitrile => Alanine. alpha-Aminopropiononitrile + 2 H2O <=> Alanine + Ammonia (R03542, EC 3.5.5.1). Catalysed by nitrilase: Asp14428_15510.
gamma-Amino-gamma-cyanobutanoate => Glutamate. gamma-Amino-gamma-cyanobutanoate + 2 H2O <=> Glutamate + Ammonia (R01887, EC 3.5.5.1). Catalysed by nitrilase: Asp14428_15510.
L-Asparagine => L-Aspartate. L-Asparagine + H2O <=> L-Aspartate + Ammonia (R00485, EC 3.5.1.1). Catalysed by L-asparaginase: ansA (Asp14428_73540).
3-Cyano-L-alanine => gamma-Glutamyl-beta-cyanoalanine. 3-Cyano-L-alanine + L-Glutamate <=> gamma-Glutamyl-beta-cyanoalanine + H2O (R03970, EC 2.3.2.2). Catalysed by gamma-glutamyltranspeptidase / glutathione hydrolase: ggt (Asp14428_39120), Asp14428_70180, Asp14428_19270.
3-Aminopropiononitrile => gamma-Glutamyl-beta-aminopropiononitrile. 3-Aminopropiononitrile + L-Glutamate <=> gamma-Glutamyl-beta-aminopropiononitrile + H2O (R03971, EC 2.3.2.2). Catalysed by gamma-glutamyltranspeptidase / glutathione hydrolase: ggt, Asp14428_70180, Asp14428_19270.
Dhurrin => (S)-4-Hydroxymandelonitrile. Dhurrin + H2O <=> (S)-4-Hydroxymandelonitrile + beta-D-Glucose (R10035, EC 3.2.1.21). Catalysed by beta-glucosidase: Asp14428_00800, Asp14428_24200, Asp14428_30110; beta-glucosidase: Asp14428_21090, Asp14428_52590, bglB (Asp14428_69780).
Glycine <=> L-Serine. 5,10-Methylenetetrahydrofolate + Glycine + H2O <=> Tetrahydrofolate + L-Serine (R00945, EC 2.1.2.1). Catalysed by glycine hydroxymethyltransferase: glyA_1 (Asp14428_40610), glyA_2 (Asp14428_59610).
Prunasin => Mandelonitrile. Prunasin + H2O <=> Mandelonitrile + D-Glucose (R02558, EC 3.2.1.21). Catalysed by beta-glucosidase: Asp14428_00800, Asp14428_24200, Asp14428_30110; beta-glucosidase: Asp14428_21090, Asp14428_52590, bglB.
Amygdalin => Prunasin. Prunasin + D-Glucose <=> Amygdalin + H2O (R02985, EC 3.2.1.21). Catalysed by beta-glucosidase: Asp14428_00800, Asp14428_24200, Asp14428_30110; beta-glucosidase: Asp14428_21090, Asp14428_52590, bglB.
Lotaustralin => (2R)-2-Hydroxy-2-methylbutanenitrile. Lotaustralin + H2O <=> (2R)-2-Hydroxy-2-methylbutanenitrile + beta-D-Glucose (R10039, EC 3.2.1.21). Catalysed by beta-glucosidase: Asp14428_00800, Asp14428_24200, Asp14428_30110; beta-glucosidase: Asp14428_21090, Asp14428_52590, bglB.
Linamarin => Acetone cyanohydrin. Linamarin + H2O <=> Acetone cyanohydrin + beta-D-Glucose (R10040, EC 3.2.1.21). Catalysed by beta-glucosidase: Asp14428_00800, Asp14428_24200, Asp14428_30110; beta-glucosidase: Asp14428_21090, Asp14428_52590, bglB.
